Lactobacillus fermentum strain 39 (Tjmoutinho/Lactobacillus): Drug metabolism - cytochrome P450
Organism: Limosilactobacillus fermentum
3 reactions and 5 genes.
The model file names no subsystems; reactions are grouped by the subsystem or pathway that their identifiers have in BiGG, VMH, KEGG or MetaCyc, so a group may be only a fragment of its pathway.

1. 4-hydroxy-5-phenyltetrahydro-1,3-oxazin-2-one:NAD+ oxidoreductase, EC 1.1.1.1
   NAD + 4-Hydroxy-5-phenyltetrahydro-1,3-oxazin-2-one <-> NADH + H+ + 5-Phenyl-1,3-oxazinane-2,4-dione  (cytosol)
   Genes: 1613__SBML_DOT-SBML_DOT__peg_._1460 or 1613__SBML_DOT-SBML_DOT__peg_._174 or 1613__SBML_DOT-SBML_DOT__peg_._1791 or 1613__SBML_DOT-SBML_DOT__peg_._861 or 1613__SBML_DOT-SBML_DOT__peg_._896

2. alcophosphamide:NAD+ oxidoreductase, EC 1.1.1.1
   NADH + H+ + Aldophosphamide <-> NAD + Alcophosphamide  (cytosol)
   Genes: 1613__SBML_DOT-SBML_DOT__peg_._1460 or 1613__SBML_DOT-SBML_DOT__peg_._174 or 1613__SBML_DOT-SBML_DOT__peg_._1791 or 1613__SBML_DOT-SBML_DOT__peg_._861 or 1613__SBML_DOT-SBML_DOT__peg_._896

3. 2-phenyl-1,3-propanediol monocarbamate:NAD+ oxidoreductase, EC 1.1.1.1
   NAD + 2-Phenyl-1,3-propanediol monocarbamate <-> NADH + H+ + 3-Carbamoyl-2-phenylpropionaldehyde  (cytosol)
   Genes: 1613__SBML_DOT-SBML_DOT__peg_._1460 or 1613__SBML_DOT-SBML_DOT__peg_._174 or 1613__SBML_DOT-SBML_DOT__peg_._1791 or 1613__SBML_DOT-SBML_DOT__peg_._861 or 1613__SBML_DOT-SBML_DOT__peg_._896